MEint4252Balanced (celawson87/reverseEcology): Methylglyoxal Metabolism|Glycerolipid and Glycerophospholipid Metabolism in Bacteria|Entner-Doudoroff Pathway|Pyruvate metabolism II: acetyl-CoA, acetogenesis from pyruvate
Organism: an organism or community that the file does not name
6 reactions and 3 genes.

1. aldehyde dehydrogenase (glyoxylate, NAD) (rxn05734)
   NAD + H2O + Glyoxalate <=> 2 H+ + NADH + Oxalate  (cytoplasm)
   Genes: kb|g.236121.CDS.166 or kb|g.236121.CDS.138 or kb|g.236121.CDS.800

2. Imidazole acetaldehyde:NAD+ oxidoreductase (rxn02853), EC 1.2.1.3
   NAD + H2O + Imidazole acetaldehyde => 2 H+ + NADH + 4-Imidazoleacetate  (cytoplasm)
   Genes: kb|g.236121.CDS.166 or kb|g.236121.CDS.138 or kb|g.236121.CDS.800

3. Acetaldehyde:NAD+ oxidoreductase (rxn00506), EC 1.2.1.3, 1.2.1.5
   Acetaldehyde + NAD + H2O => 2 H+ + Acetate + NADH  (cytoplasm)
   Genes: kb|g.236121.CDS.166 or kb|g.236121.CDS.138 or kb|g.236121.CDS.800

4. 4-Aminobutyraldehyde:NAD+ oxidoreductase (rxn01459), EC 1.2.1.3
   H2O + NADP + 4-Aminobutanal => 2 H+ + NADPH + GABA  (cytoplasm)
   Genes: kb|g.236121.CDS.166 or kb|g.236121.CDS.138 or kb|g.236121.CDS.800

5. aldehyde dehydrogenase (aminoacetaldehyde, NAD) (rxn05735)
   NAD + H2O + Aminoacetaldehyde => Glycine + 2 H+ + NADH  (cytoplasm)
   Genes: kb|g.236121.CDS.166 or kb|g.236121.CDS.138 or kb|g.236121.CDS.800

6. D-Glyceraldehyde:NAD+ oxidoreductase (rxn01286), EC 1.2.1.3
   NAD + H2O + D-Glyceraldehyde => 2 H+ + NADH + Glycerate  (cytoplasm)
   Genes: kb|g.236121.CDS.166 or kb|g.236121.CDS.138 or kb|g.236121.CDS.800

Genes: kb|g.236121.CDS.166, kb|g.236121.CDS.138, kb|g.236121.CDS.800